Fatty acid metabolism - Francisella marina
KEGG pathway fmi01212
Organism: Francisella marina (Prokaryotes > Bacteria > other Gammaproteobacteria > Francisella)
The steps and any description are KEGG's general ones. This genome's genes are matched to them by orthology.
Class: Pathway map

Fatty acid biosynthesis, elongation (module M00083, complete in this genome)
(1) Acetyl-[acyl-carrier protein] + Malonyl-[acyl-carrier protein] => Acetoacetyl-[acp]. Acetyl-[acyl-carrier protein] + Malonyl-[acyl-carrier protein] <=> Acetoacetyl-[acp] + CO2 + Acyl-carrier protein (R04355, EC 2.3.1.179, 2.3.1.41). Catalysed by 3-oxoacyl-[acyl-carrier-protein] synthase I: F0R74_06995; 3-oxoacyl-[acyl-carrier-protein] synthase II: fabF (F0R74_05490), F0R74_06980.
(2) Acetoacetyl-[acp] => (3R)-3-Hydroxybutanoyl-[acyl-carrier protein]. (3R)-3-Hydroxybutanoyl-[acyl-carrier protein] + NADP+ <=> Acetoacetyl-[acp] + NADPH + H+ (R04533, EC 1.1.1.100). Catalysed by 3-oxoacyl-[acyl-carrier protein] reductase: F0R74_03390, fabG (F0R74_05480), fabG (F0R74_06985).
(3) (3R)-3-Hydroxybutanoyl-[acyl-carrier protein] => But-2-enoyl-[acyl-carrier protein]. (3R)-3-Hydroxybutanoyl-[acyl-carrier protein] <=> But-2-enoyl-[acyl-carrier protein] + H2O (R04428, EC 4.2.1.59). Catalysed by 3-hydroxyacyl-[acyl-carrier-protein] dehydratase: fabZ (F0R74_06320), F0R74_07030.
(4) But-2-enoyl-[acyl-carrier protein] => Butyryl-[acp]. Butyryl-[acp] + NAD+ <=> But-2-enoyl-[acyl-carrier protein] + NADH + H+ (R04429, EC 1.3.1.9). Catalysed by enoyl-[acyl-carrier protein] reductase I: F0R74_04895. Alternatively: Butyryl-[acp] + NADP+ <=> But-2-enoyl-[acyl-carrier protein] + NADPH + H+ (R04430, EC 1.3.1.10). Catalysed by enoyl-[acyl-carrier protein] reductase I: F0R74_04895.
(5) Butyryl-[acp] + Malonyl-[acyl-carrier protein] => 3-Oxohexanoyl-[acp]. Butyryl-[acp] + Malonyl-[acyl-carrier protein] <=> 3-Oxohexanoyl-[acp] + CO2 + Acyl-carrier protein (R04952, EC 2.3.1.179, 2.3.1.41). Catalysed by 3-oxoacyl-[acyl-carrier-protein] synthase I: F0R74_06995; 3-oxoacyl-[acyl-carrier-protein] synthase II: fabF, F0R74_06980.
(6) 3-Oxohexanoyl-[acp] => (3R)-3-Hydroxyhexanoyl-[acyl-carrier protein]. (3R)-3-Hydroxyhexanoyl-[acyl-carrier protein] + NADP+ <=> 3-Oxohexanoyl-[acp] + NADPH + H+ (R04953, EC 1.1.1.100). Catalysed by 3-oxoacyl-[acyl-carrier protein] reductase: F0R74_03390, fabG.
(7) (3R)-3-Hydroxyhexanoyl-[acyl-carrier protein] => trans-Hex-2-enoyl-[acp]. (3R)-3-Hydroxyhexanoyl-[acyl-carrier protein] <=> trans-Hex-2-enoyl-[acp] + H2O (R04954, EC 4.2.1.59). Catalysed by 3-hydroxyacyl-[acyl-carrier-protein] dehydratase: fabZ, F0R74_07030.
(8) trans-Hex-2-enoyl-[acp] => Hexanoyl-[acp]. Hexanoyl-[acp] + NAD+ <=> trans-Hex-2-enoyl-[acp] + NADH + H+ (R04955, EC 1.3.1.9). Catalysed by enoyl-[acyl-carrier protein] reductase I: F0R74_04895. Alternatively: Hexanoyl-[acp] + NADP+ <=> trans-Hex-2-enoyl-[acp] + NADPH + H+ (R04956, EC 1.3.1.10). Catalysed by enoyl-[acyl-carrier protein] reductase I: F0R74_04895.
(9) Hexanoyl-[acp] + Malonyl-[acyl-carrier protein] => 3-Oxooctanoyl-[acp]. Hexanoyl-[acp] + Malonyl-[acyl-carrier protein] <=> 3-Oxooctanoyl-[acp] + CO2 + Acyl-carrier protein (R04957, EC 2.3.1.179, 2.3.1.41). Catalysed by 3-oxoacyl-[acyl-carrier-protein] synthase I: F0R74_06995; 3-oxoacyl-[acyl-carrier-protein] synthase II: fabF, F0R74_06980.
(10) 3-Oxooctanoyl-[acp] => (3R)-3-Hydroxyoctanoyl-[acyl-carrier protein]. (3R)-3-Hydroxyoctanoyl-[acyl-carrier protein] + NADP+ <=> 3-Oxooctanoyl-[acp] + NADPH + H+ (R04536, EC 1.1.1.100). Catalysed by 3-oxoacyl-[acyl-carrier protein] reductase: F0R74_03390, fabG.
(11) (3R)-3-Hydroxyoctanoyl-[acyl-carrier protein] => trans-Oct-2-enoyl-[acp]. (3R)-3-Hydroxyoctanoyl-[acyl-carrier protein] <=> trans-Oct-2-enoyl-[acp] + H2O (R04537, EC 4.2.1.59). Catalysed by 3-hydroxyacyl-[acyl-carrier-protein] dehydratase: fabZ, F0R74_07030.
(12) trans-Oct-2-enoyl-[acp] => Octanoyl-[acp]. Octanoyl-[acp] + NAD+ <=> trans-Oct-2-enoyl-[acp] + NADH + H+ (R04958, EC 1.3.1.9). Catalysed by enoyl-[acyl-carrier protein] reductase I: F0R74_04895. Alternatively: Octanoyl-[acp] + NADP+ <=> trans-Oct-2-enoyl-[acp] + NADPH + H+ (R04959, EC 1.3.1.10). Catalysed by enoyl-[acyl-carrier protein] reductase I: F0R74_04895.
(13) Octanoyl-[acp] + Malonyl-[acyl-carrier protein] => 3-Oxodecanoyl-[acp]. Octanoyl-[acp] + Malonyl-[acyl-carrier protein] <=> 3-Oxodecanoyl-[acp] + CO2 + Acyl-carrier protein (R04960, EC 2.3.1.179, 2.3.1.41). Catalysed by 3-oxoacyl-[acyl-carrier-protein] synthase I: F0R74_06995; 3-oxoacyl-[acyl-carrier-protein] synthase II: fabF, F0R74_06980.
(14) 3-Oxodecanoyl-[acp] => (3R)-3-Hydroxydecanoyl-[acyl-carrier protein]. (3R)-3-Hydroxydecanoyl-[acyl-carrier protein] + NADP+ <=> 3-Oxodecanoyl-[acp] + NADPH (R04534, EC 1.1.1.100). Catalysed by 3-oxoacyl-[acyl-carrier protein] reductase: F0R74_03390, fabG.
(15) (3R)-3-Hydroxydecanoyl-[acyl-carrier protein] => trans-Dec-2-enoyl-[acp]. (3R)-3-Hydroxydecanoyl-[acyl-carrier protein] <=> trans-Dec-2-enoyl-[acp] + H2O (R04535, EC 4.2.1.59). Catalysed by 3-hydroxyacyl-[acyl-carrier-protein] dehydratase: fabZ, F0R74_07030.
(16) trans-Dec-2-enoyl-[acp] => Decanoyl-[acp]. Decanoyl-[acp] + NAD+ <=> trans-Dec-2-enoyl-[acp] + NADH + H+ (R04961, EC 1.3.1.9). Catalysed by enoyl-[acyl-carrier protein] reductase I: F0R74_04895. Alternatively: Decanoyl-[acp] + NADP+ <=> trans-Dec-2-enoyl-[acp] + NADPH + H+ (R04962, EC 1.3.1.10). Catalysed by enoyl-[acyl-carrier protein] reductase I: F0R74_04895.
(17) Decanoyl-[acp] + Malonyl-[acyl-carrier protein] => 3-Oxododecanoyl-[acp]. Decanoyl-[acp] + Malonyl-[acyl-carrier protein] <=> 3-Oxododecanoyl-[acp] + CO2 + Acyl-carrier protein (R04963, EC 2.3.1.179, 2.3.1.41). Catalysed by 3-oxoacyl-[acyl-carrier-protein] synthase I: F0R74_06995; 3-oxoacyl-[acyl-carrier-protein] synthase II: fabF, F0R74_06980.
(18) 3-Oxododecanoyl-[acp] => (3R)-3-Hydroxydodecanoyl-[acyl-carrier protein]. (3R)-3-Hydroxydodecanoyl-[acyl-carrier protein] + NADP+ <=> 3-Oxododecanoyl-[acp] + NADPH + H+ (R04964, EC 1.1.1.100). Catalysed by 3-oxoacyl-[acyl-carrier protein] reductase: F0R74_03390, fabG.
(19) (3R)-3-Hydroxydodecanoyl-[acyl-carrier protein] => trans-Dodec-2-enoyl-[acp]. (3R)-3-Hydroxydodecanoyl-[acyl-carrier protein] <=> trans-Dodec-2-enoyl-[acp] + H2O (R04965, EC 4.2.1.59). Catalysed by 3-hydroxyacyl-[acyl-carrier-protein] dehydratase: fabZ, F0R74_07030.
(20) trans-Dodec-2-enoyl-[acp] => Dodecanoyl-[acyl-carrier protein]. Dodecanoyl-[acyl-carrier protein] + NAD+ <=> trans-Dodec-2-enoyl-[acp] + NADH + H+ (R04724, EC 1.3.1.9). Catalysed by enoyl-[acyl-carrier protein] reductase I: F0R74_04895. Alternatively: Dodecanoyl-[acyl-carrier protein] + NADP+ <=> trans-Dodec-2-enoyl-[acp] + NADPH + H+ (R04725, EC 1.3.1.10). Catalysed by enoyl-[acyl-carrier protein] reductase I: F0R74_04895.
(21) Dodecanoyl-[acyl-carrier protein] + Malonyl-[acyl-carrier protein] => 3-Oxotetradecanoyl-[acp]. Dodecanoyl-[acyl-carrier protein] + Malonyl-[acyl-carrier protein] <=> 3-Oxotetradecanoyl-[acp] + CO2 + Acyl-carrier protein (R04726, EC 2.3.1.179, 2.3.1.41). Catalysed by 3-oxoacyl-[acyl-carrier-protein] synthase I: F0R74_06995; 3-oxoacyl-[acyl-carrier-protein] synthase II: fabF, F0R74_06980.
(22) 3-Oxotetradecanoyl-[acp] => (3R)-3-Hydroxytetradecanoyl-[acyl-carrier protein]. (3R)-3-Hydroxytetradecanoyl-[acyl-carrier protein] + NADP+ <=> 3-Oxotetradecanoyl-[acp] + NADPH + H+ (R04566, EC 1.1.1.100). Catalysed by 3-oxoacyl-[acyl-carrier protein] reductase: F0R74_03390, fabG.
(23) (3R)-3-Hydroxytetradecanoyl-[acyl-carrier protein] => trans-Tetradec-2-enoyl-[acp]. (3R)-3-Hydroxytetradecanoyl-[acyl-carrier protein] <=> trans-Tetradec-2-enoyl-[acp] + H2O (R04568, EC 4.2.1.59). Catalysed by 3-hydroxyacyl-[acyl-carrier-protein] dehydratase: fabZ, F0R74_07030.
(24) trans-Tetradec-2-enoyl-[acp] => Tetradecanoyl-[acp]. Tetradecanoyl-[acp] + NAD+ <=> trans-Tetradec-2-enoyl-[acp] + NADH + H+ (R04966, EC 1.3.1.9). Catalysed by enoyl-[acyl-carrier protein] reductase I: F0R74_04895. Alternatively: Tetradecanoyl-[acp] + NADP+ <=> trans-Tetradec-2-enoyl-[acp] + NADPH + H+ (R04967, EC 1.3.1.10). Catalysed by enoyl-[acyl-carrier protein] reductase I: F0R74_04895.
(25) Tetradecanoyl-[acp] + Malonyl-[acyl-carrier protein] => 3-Oxohexadecanoyl-[acp]. Tetradecanoyl-[acp] + Malonyl-[acyl-carrier protein] <=> 3-Oxohexadecanoyl-[acp] + CO2 + Acyl-carrier protein (R04968, EC 2.3.1.179, 2.3.1.41). Catalysed by 3-oxoacyl-[acyl-carrier-protein] synthase I: F0R74_06995; 3-oxoacyl-[acyl-carrier-protein] synthase II: fabF, F0R74_06980.
(26) 3-Oxohexadecanoyl-[acp] => (3R)-3-Hydroxypalmitoyl-[acyl-carrier protein]. (3R)-3-Hydroxypalmitoyl-[acyl-carrier protein] + NADP+ <=> 3-Oxohexadecanoyl-[acp] + NADPH + H+ (R04543, EC 1.1.1.100). Catalysed by 3-oxoacyl-[acyl-carrier protein] reductase: F0R74_03390, fabG.
(27) (3R)-3-Hydroxypalmitoyl-[acyl-carrier protein] => trans-Hexadec-2-enoyl-[acp]. (3R)-3-Hydroxypalmitoyl-[acyl-carrier protein] <=> trans-Hexadec-2-enoyl-[acp] + H2O (R04544, EC 4.2.1.59). Catalysed by 3-hydroxyacyl-[acyl-carrier-protein] dehydratase: fabZ, F0R74_07030.
(28) trans-Hexadec-2-enoyl-[acp] => Hexadecanoyl-[acp]. Hexadecanoyl-[acp] + NAD+ <=> trans-Hexadec-2-enoyl-[acp] + NADH + H+ (R04969, EC 1.3.1.9). Catalysed by enoyl-[acyl-carrier protein] reductase I: F0R74_04895. Alternatively: Hexadecanoyl-[acp] + NADP+ <=> trans-Hexadec-2-enoyl-[acp] + NADPH + H+ (R04970, EC 1.3.1.10). Catalysed by enoyl-[acyl-carrier protein] reductase I: F0R74_04895.

Fatty acid biosynthesis, initiation (module M00082, complete in this genome)
(1) Acetyl-CoA => Malonyl-CoA. ATP + Acetyl-CoA + HCO3- <=> ADP + Orthophosphate + Malonyl-CoA (R00742, EC 6.4.1.2). Catalysed by acetyl-CoA carboxylase, biotin carboxylase subunit: accC (F0R74_01205); acetyl-CoA carboxylase carboxyl transferase subunit alpha: F0R74_06445; acetyl-CoA carboxylase carboxyl transferase subunit beta: F0R74_09795; acetyl-CoA carboxylase biotin carboxyl carrier protein: accB (F0R74_01200).
(2) Malonyl-CoA => Malonyl-[acyl-carrier protein]. Malonyl-CoA + Acyl-carrier protein <=> CoA + Malonyl-[acyl-carrier protein] (R01626, EC 2.3.1.39). Catalysed by [acyl-carrier-protein] S-malonyltransferase: fabD (F0R74_05475).
(3) From the substrate of step 1: Acetyl-CoA => Acetyl-[acyl-carrier protein]. Reaction R01624. No gene is listed for this step.
(4) Acetyl-[acyl-carrier protein] + Malonyl-[acyl-carrier protein] => Acetoacetyl-[acp]. Reaction R04355 (F0R74_06995, fabF, F0R74_06980), as in step 1 of module M00083.
Alternative to steps 3-4: Acetyl-CoA + Malonyl-[acyl-carrier protein] => Acetoacetyl-[acp]. Acetyl-CoA + Malonyl-[acyl-carrier protein] <=> Acetoacetyl-[acp] + CoA + CO2 (R10707, EC 2.3.1.180). Catalysed by 3-oxoacyl-[acyl-carrier-protein] synthase III: F0R74_05470.

Further reactions
(S)-3-Hydroxyhexadecanoyl-CoA <=> 3-Oxopalmitoyl-CoA. (S)-3-Hydroxyhexadecanoyl-CoA + NAD+ <=> 3-Oxopalmitoyl-CoA + NADH + H+ (R04737, EC 1.1.1.35). Catalysed by 3-hydroxyacyl-CoA dehydrogenase: F0R74_06120.
3-Oxopalmitoyl-CoA <=> Tetradecanoyl-CoA + Acetyl-CoA. Tetradecanoyl-CoA + Acetyl-CoA <=> CoA + 3-Oxopalmitoyl-CoA (R03991, EC 2.3.1.16). Catalysed by acetyl-CoA acyltransferase: F0R74_06125.
(S)-3-Hydroxytetradecanoyl-CoA <=> 3-Oxotetradecanoyl-CoA. (S)-3-Hydroxytetradecanoyl-CoA + NAD+ <=> 3-Oxotetradecanoyl-CoA + NADH (R04739, EC 1.1.1.35). Catalysed by 3-hydroxyacyl-CoA dehydrogenase: F0R74_06120.
3-Oxotetradecanoyl-CoA <=> Lauroyl-CoA + Acetyl-CoA. Lauroyl-CoA + Acetyl-CoA <=> CoA + 3-Oxotetradecanoyl-CoA (R03858, EC 2.3.1.16). Catalysed by acetyl-CoA acyltransferase: F0R74_06125.
(S)-3-Hydroxydodecanoyl-CoA <=> 3-Oxododecanoyl-CoA. (S)-3-Hydroxydodecanoyl-CoA + NAD+ <=> 3-Oxododecanoyl-CoA + NADH + H+ (R04741, EC 1.1.1.35). Catalysed by 3-hydroxyacyl-CoA dehydrogenase: F0R74_06120.
3-Oxododecanoyl-CoA <=> Decanoyl-CoA + Acetyl-CoA. Decanoyl-CoA + Acetyl-CoA <=> CoA + 3-Oxododecanoyl-CoA (R04742, EC 2.3.1.16). Catalysed by acetyl-CoA acyltransferase: F0R74_06125.
(S)-Hydroxydecanoyl-CoA <=> 3-Oxodecanoyl-CoA. (S)-Hydroxydecanoyl-CoA + NAD+ <=> 3-Oxodecanoyl-CoA + NADH + H+ (R04743, EC 1.1.1.35). Catalysed by 3-hydroxyacyl-CoA dehydrogenase: F0R74_06120.
3-Oxodecanoyl-CoA <=> Octanoyl-CoA + Acetyl-CoA. Octanoyl-CoA + Acetyl-CoA <=> CoA + 3-Oxodecanoyl-CoA (R03778, EC 2.3.1.16). Catalysed by acetyl-CoA acyltransferase: F0R74_06125.
(S)-3-Hydroxyoctanoyl-CoA <=> 3-Oxooctanoyl-CoA. (S)-3-Hydroxyoctanoyl-CoA + NAD+ <=> 3-Oxooctanoyl-CoA + NADH + H+ (R04745, EC 1.1.1.35). Catalysed by 3-hydroxyacyl-CoA dehydrogenase: F0R74_06120.
3-Oxooctanoyl-CoA <=> Hexanoyl-CoA + Acetyl-CoA. Hexanoyl-CoA + Acetyl-CoA <=> CoA + 3-Oxooctanoyl-CoA (R04747, EC 2.3.1.16). Catalysed by acetyl-CoA acyltransferase: F0R74_06125.
(S)-Hydroxyhexanoyl-CoA <=> 3-Oxohexanoyl-CoA. (S)-Hydroxyhexanoyl-CoA + NAD+ <=> 3-Oxohexanoyl-CoA + NADH + H+ (R04748, EC 1.1.1.35). Catalysed by 3-hydroxyacyl-CoA dehydrogenase: F0R74_06120.
3-Oxohexanoyl-CoA <=> Butanoyl-CoA + Acetyl-CoA. Acetyl-CoA + Butanoyl-CoA <=> CoA + 3-Oxohexanoyl-CoA (R01177, EC 2.3.1.16). Catalysed by acetyl-CoA acyltransferase: F0R74_06125.
(S)-3-Hydroxybutanoyl-CoA <=> Acetoacetyl-CoA. (S)-3-Hydroxybutanoyl-CoA + NAD+ <=> Acetoacetyl-CoA + NADH + H+ (R01975, EC 1.1.1.35). Catalysed by 3-hydroxyacyl-CoA dehydrogenase: F0R74_06120.
Acetoacetyl-CoA <=> Acetyl-CoA. 2 Acetyl-CoA <=> CoA + Acetoacetyl-CoA (R00238, EC 2.3.1.16). Catalysed by acetyl-CoA acyltransferase: F0R74_06125.
Hexadecanoic acid => Palmitoyl-CoA. ATP + Hexadecanoic acid + CoA <=> AMP + Palmitoyl-CoA + Diphosphate (R01280, EC 6.2.1.3). Catalysed by long-chain-fatty-acid---CoA ligase: F0R74_05145, F0R74_06110.
Hexadecanoyl-[acp] => 3-Oxostearoyl-[acp]. Hexadecanoyl-[acp] + Malonyl-[acyl-carrier protein] <=> 3-Oxostearoyl-[acp] + Acyl-carrier protein + CO2 (R07762, EC 2.3.1.179, 2.3.1.41). Catalysed by 3-oxoacyl-[acyl-carrier-protein] synthase I: F0R74_06995; 3-oxoacyl-[acyl-carrier-protein] synthase II: fabF, F0R74_06980.
3-Oxostearoyl-[acp] => (3R)-3-Hydroxyoctadecanoyl-[acyl-carrier protein]. 3-Oxostearoyl-[acp] + NADPH + H+ <=> (3R)-3-Hydroxyoctadecanoyl-[acyl-carrier protein] + NADP+ (R07763, EC 1.1.1.100). Catalysed by 3-oxoacyl-[acyl-carrier protein] reductase: F0R74_03390, fabG.
(3R)-3-Hydroxyoctadecanoyl-[acyl-carrier protein] => (2E)-Octadecenoyl-[acp]. (3R)-3-Hydroxyoctadecanoyl-[acyl-carrier protein] <=> (2E)-Octadecenoyl-[acp] + H2O (R07764, EC 2.3.1.-, 4.2.1.-). Catalysed by 3-hydroxyacyl-[acyl-carrier-protein] dehydratase: fabZ, F0R74_07030.
(2E)-Octadecenoyl-[acp] => Octadecanoyl-[acyl-carrier protein]. (2E)-Octadecenoyl-[acp] + NADH + H+ <=> Octadecanoyl-[acyl-carrier protein] + NAD+ (R07765, EC 1.3.1.9). Catalysed by enoyl-[acyl-carrier protein] reductase I: F0R74_04895.
Links Stearoyl-CoA and Oleoyl-CoA. Stearoyl-CoA + 2 Ferrocytochrome b5 + Oxygen + 2 H+ <=> Oleoyl-CoA + 2 Ferricytochrome b5 + 2 H2O (R02222, EC 1.14.19.1). Catalysed by stearoyl-CoA desaturase (Delta-9 desaturase): F0R74_06240, F0R74_07200.

Modules complete in this genome
beta-Oxidation, acyl-CoA synthesis (M00086)
Fatty acid biosynthesis, initiation (M00082)
Fatty acid biosynthesis, elongation (M00083)
